A KEGG organism pathway
Organism: Rhizobium sp. N1341 (Prokaryotes > Bacteria > Alphaproteobacteria > Rhizobium)
Genes are placed on KEGG's reference pathway by orthology. The organism may not use every step.

## Reactions
3-Cyano-L-alanine => gamma-Glutamyl-beta-cyanoalanine. 3-Cyano-L-alanine + L-Glutamate <=> gamma-Glutamyl-beta-cyanoalanine + H2O (R03970, EC 2.3.2.2). Catalysed by gamma-glutamyltranspeptidase / glutathione hydrolase: AMJ98_CH02197, ggt (AMJ98_CH03760).
3-Aminopropiononitrile => gamma-Glutamyl-beta-aminopropiononitrile. 3-Aminopropiononitrile + L-Glutamate <=> gamma-Glutamyl-beta-aminopropiononitrile + H2O (R03971, EC 2.3.2.2). Catalysed by gamma-glutamyltranspeptidase / glutathione hydrolase: AMJ98_CH02197, ggt.
Dhurrin => (S)-4-Hydroxymandelonitrile. Dhurrin + H2O <=> (S)-4-Hydroxymandelonitrile + beta-D-Glucose (R10035, EC 3.2.1.21). Catalysed by beta-glucosidase: bglS-1 (AMJ98_PC00065), bglS-2 (AMJ98_PE00551); beta-glucosidase: AMJ98_CH03872.
Glycine <=> L-Serine. 5,10-Methylenetetrahydrofolate + Glycine + H2O <=> Tetrahydrofolate + L-Serine (R00945, EC 2.1.2.1). Catalysed by glycine hydroxymethyltransferase: glyA (AMJ98_CH01550).
Prunasin => Mandelonitrile. Prunasin + H2O <=> Mandelonitrile + D-Glucose (R02558, EC 3.2.1.21). Catalysed by beta-glucosidase: bglS-1, bglS-2; beta-glucosidase: AMJ98_CH03872.
Amygdalin => Prunasin. Prunasin + D-Glucose <=> Amygdalin + H2O (R02985, EC 3.2.1.21). Catalysed by beta-glucosidase: bglS-1, bglS-2; beta-glucosidase: AMJ98_CH03872.
Lotaustralin => (2R)-2-Hydroxy-2-methylbutanenitrile. Lotaustralin + H2O <=> (2R)-2-Hydroxy-2-methylbutanenitrile + beta-D-Glucose (R10039, EC 3.2.1.21). Catalysed by beta-glucosidase: bglS-1, bglS-2; beta-glucosidase: AMJ98_CH03872.
Linamarin => Acetone cyanohydrin. Linamarin + H2O <=> Acetone cyanohydrin + beta-D-Glucose (R10040, EC 3.2.1.21). Catalysed by beta-glucosidase: bglS-1, bglS-2; beta-glucosidase: AMJ98_CH03872.

The pathway described above: Cyanoamino acid metabolism - Rhizobium sp. N1341
KEGG pathway rhn00460
Class: Metabolism > Metabolism of other amino acids
